One subsystem of 511145.12.PATRIC.KEGGprot.bhi (csbl/cdifficile_diet_interactions), a genome-scale metabolic model of an organism or community that the file does not name: 15 reactions and 25 genes.
The model file names no subsystems; reactions are grouped by the subsystem or pathway that their identifiers have in BiGG, VMH, KEGG or MetaCyc, so a group may be only a fragment of its pathway.
Identifiers like sdz:Asd1617_00381 are KEGG genes, often of other species, which seem to stand in for this genome's matching genes.

1. (R)-Pantoate:NADP+ 2-oxidoreductase, EC 1.1.1.169
   Pantoate + NADP <-> 2-Dehydropantoate + NADPH + H+  (cytosol)
   Genes: sdz:Asd1617_00381 or eco:b0425

2. 3-CH3-2-OXOBUTANOATE-OH-CH3-XFER-RXN, EC 2.1.2.11
   H2O + 3-Methyl-2-oxobutanoate + 5-10-Methylenetetrahydrofolate <-> Tetrahydrofolate + 2-Dehydropantoate  (cytosol)
   Genes: eco:b0134

3. Acetolactate Synthase, EC 2.2.1.6
   2 Pyruvate + H+ -> CO2 + ALCTT  (cytosol)
   Genes: eco:b3671 or eok:G2583_0082 or eco:b0077 or msa:Mycsm_04004 or eoi:ECO111_4594 or rub:GBA63_11955 or eco:b3769 or eco:b3670 or edj:ECDH1ME8569_3648

4. 2,3-Dihydroxy-3-Methylbutanoate:Nadp+ Oxidoreductase (Isomerizing), EC 1.1.1.86
   ALCTT + NADPH + H+ <-> NADP + 2,3-Dihydroxy-isovalerate  (cytosol)
   Genes: eco:b3774

5. 2,3-Dihydroxy-3-methylbutanoate hydro-lyase, EC 4.2.1.9
   2,3-Dihydroxy-isovalerate -> 3-Methyl-2-oxobutanoate + H2O  (cytosol)
   Genes: eco:b3771

6. ATP:pantothenate 4'-phosphotransferase, EC 2.7.1.33, 2.7.1.34
   Pantetheine + ATP <-> Phosphopantetheine + ADP + H+  (cytosol)
   Genes: eco:b3974

7. Pantetheine-Phosphate Adenylyltransferase, EC 2.7.7.3
   Phosphopantetheine + ATP -> PPi + Dephospho-CoA  (cytosol)
   Genes: eco:b3634

8. Dephospho-CoA nucleotidohydrolase, EC 3.6.1.9
   H2O + Dephospho-CoA <-> AMP + 2 H+ + Phosphopantetheine  (cytosol)
   Genes: eco:b2781

9. [Acyl-carrier-protein] 4'-pantetheine-phosphohydrolase, EC 3.1.4.14
   H2O + ACP <-> apo-ACP + 2 H+ + Phosphopantetheine  (cytosol)
   Genes: eco:b0404

10. CoA:apo-[acyl-carrier-protein] pantetheinephosphotransferase, EC 2.7.8.-, 2.7.8.7
   apo-ACP + CoA <-> Adenosine 3-5-bisphosphate + ACP  (cytosol)
   Genes: eco:b2563 or fpp:FPB0191_00020 or eco:b3475 or nci:NCTC10296_00707

11. Dephospho-Coa Kinase, EC 2.7.1.24
   ATP + Dephospho-CoA -> ADP + CoA + H+  (cytosol)
   Genes: asu:Asuc_0609 or eco:b0103

12. ATP:pantothenate 4'-phosphotransferase, EC 2.7.1.33
   ATP + PAN <-> 4-phosphopantothenate + ADP + H+  (cytosol)
   Genes: eco:b3974

13. (R)-4'-Phosphopantothenate:L-Cysteine Ligase, EC 6.3.2.5
   4-phosphopantothenate + CTP + L-Cysteine -> PPi + CMP + 2 H+ + (R)-4'-Phosphopantothenoyl-L-cysteine  (cytosol)
   Genes: eco:b3639

14. ATP:pantothenate 4'-phosphotransferase, EC 2.7.1.33
   N-Pantothenoylcysteine + ATP <-> (R)-4'-Phosphopantothenoyl-L-cysteine + ADP + H+  (cytosol)
   Genes: eco:b3974

15. N-[(R)-4'-Phosphopantothenoyl]-L-cysteine carboxy-lyase, EC 4.1.1.36
   (R)-4'-Phosphopantothenoyl-L-cysteine + H+ -> CO2 + Phosphopantetheine  (cytosol)
   Genes: eco:b3639

Genes: eco:b3771, sdz:Asd1617_00381, eco:b0425, eco:b2563, fpp:FPB0191_00020, eco:b3475, nci:NCTC10296_00707, eco:b3774, eco:b3671, eok:G2583_0082, eco:b0077, msa:Mycsm_04004, eoi:ECO111_4594, rub:GBA63_11955, eco:b3769, eco:b3670, edj:ECDH1ME8569_3648, eco:b3634, eco:b2781, asu:Asuc_0609, eco:b0103, eco:b3974, eco:b3639, eco:b0134, eco:b0404

Subsystem: Pantothenate and CoA biosynthesis